One subsystem of The Consensus Genome-Scale Metabolic Model of Yeast (hongzhonglu/digital_cell_course), a genome-scale metabolic model of Saccharomyces cerevisiae S288C: 6 reactions and 5 genes.

1. (R,R)-butanediol dehydrogenase, EC 1.1.1.4
   (R,R)-2,3-butanediol + NAD <=> (R)-acetoin + H+ + NADH  (cytoplasm)
   Genes: BDH1

2. acetaldehyde condensation, EC 4.1.1.-, 4.1.1.1, 4.1.1.43, 4.1.1.74
   2 acetaldehyde => (R)-acetoin  (cytoplasm)
   Genes: PDC6 or PDC1 or PDC5
   Evidence: PMID 12902239

3. (R)-Acetoin:NAD+ oxidoreductase, EC 1.1.1.303
   H+ + NADH + diacetyl => (R)-acetoin + NAD  (cytoplasm)
   Genes: BDH2
   Note: added after new annotation (PR #142) | rxnDirection curated (PR #227)

4. Probable diacetyl reductase [(R)-acetoin forming] 2 (EC 1.1.1.303)
   NAD [nucleus] + (R)-acetoin [nucleus] <=> H+ [cytoplasm] + diacetyl [nucleus] + NADH [nucleus]
   Genes: BDH2
   Note: added after new annotation (PR #142)

5. Acetoacetate:CoA ligase (AMP-forming), EC 6.2.1.16
   ATP + coenzyme A + acetoacetate => acetoacetyl-CoA + AMP + diphosphate  (cytoplasm)
   Note: added after the Biolog update (PR #149); rhea:16117;acetoacetate_C Source

6. meso-2,3-butanediol dehydrogenase, EC 1.1.1.-
   NAD + meso-2,3-butanediol <=> H+ + NADH + acetoin  (cytoplasm)
   Genes: BDH2 or BDH1
   Note: New rxns from databases curation (PR #304)

Genes: BDH1, PDC6, PDC1, PDC5, BDH2

Subsystem: Butanoate metabolism